Chloroalkane and chloroalkene degradation in Bifidobacterium longum (strain DJO10A)
Subsystem of Path2Models BMID000000140948, a genome-scale metabolic model of Bifidobacterium longum (strain DJO10A). It holds 6 reactions and 4 genes.
The model assigns no subsystems; reactions are grouped by the KEGG pathway of their KEGG reaction, so a group may be only a fragment of its pathway. Arrows are two-way because the pipeline did not curate directions.

reaction | equation | compartment | EC | gene rule | PMID
MNXR16035_i: R05351 | H(+) + NADH(2-) + acetyl-CoA(4-) ⇌ CoA + oxirane + NAD(+) | intracellular | 1.1.1.- | BLD_1872 | -
MNXR15972_i: trans-3-Chloro-2-propene-1-ol:NAD+ oxidoreductase | H(+) + NADH(2-) + trans-3-Chloroallyl aldehyde ⇌ 3-chloroprop-2-en-1-ol + NAD(+) | intracellular | 1.1.1.1 | BLD_0844 or BLD_1704 | -
MNXR15973_i: cis-3-chloro-2-propene-1-ol:NAD+ oxidoreductase | H(+) + NADH(2-) + cis-3-Chloroallyl aldehyde ⇌ cis-3-chloroprop-2-en-1-ol + NAD(+) | intracellular | 1.1.1.1 | BLD_0844 or BLD_1704 | -
MNXR16009_i: Chloroacetaldehyde:NAD+ oxidoreductase | 2 H(+) + NADH(2-) + chloroacetate ⇌ chloroacetaldehyde + H2O + NAD(+) | intracellular | 1.2.1.-, 1.2.1.3 | BLD_0881 | -
MNXR15975_i: R05237 | H2O + trans-3-Chloroallyl aldehyde ⇌ 2 H(+) + 3-chloroacrylate | intracellular | 1.2.1.3 | BLD_0881 | -
MNXR59811_i: R05238 | H2O + cis-3-Chloroallyl aldehyde ⇌ 2 H(+) + cis-3-Chloroacrylic acid | intracellular | 1.2.1.3 | BLD_0881 | -